KBase model GCF_000493735.1: Terpenoid backbone biosynthesis
Organism: Carnobacterium inhibens subsp. gilichinskyi
12 reactions and 12 genes.
The model file names no subsystems; reactions are grouped by the subsystem or pathway that their identifiers have in BiGG, VMH, KEGG or MetaCyc, so a group may be only a fragment of its pathway.

reaction | equation | compartment | EC | gene rule | PMID
rxn03907_c0: CTP: 2-C-Methyl-D-erythritol 4-phosphate cytidylyltransferase | CTP + 2-C-methyl-D-erythritol4-phosphate ⇌ PPi + 4--cytidine5-diphospho-2-C-methyl-D-erythritol | cytosol | 2.7.7.60 | Q783_RS10970 | -
rxn03908_c0: ATP:4-(Cytidine 5'-diphospho)-2-C-methyl-D-erythritol 2-phosphotransferase | ATP + 4--cytidine5-diphospho-2-C-methyl-D-erythritol ⇌ ADP + H+ + 2-phospho-4--cytidine5-diphospho-2-C-methyl-D-erythritol | cytosol | 2.7.1.148 | Q783_RS00505 | -
rxn03910_c0: 2-Phospho-4-(cytidine 5'-diphospho)-2-C-methyl-D-erythritol CMP-lyase (cyclizing) | 2-phospho-4--cytidine5-diphospho-2-C-methyl-D-erythritol ⇌ CMP + 2-C-methyl-D-erythritol2-4-cyclodiphosphate | cytosol | 4.6.1.12 | Q783_RS10965 | -
rxn01501_c0: (R)-Mevalonate:NADP+ oxidoreductase (CoA acylating) | 2 NADPH + 2 H+ + HMG-CoA → 2 NADP + CoA + Mevalonic acid | cytosol | 1.1.1.34 | - | -
rxn01607_c0: ATP:(R)-mevalonate 5-phosphotransferase | ATP + Mevalonic acid ⇌ ADP + H+ + 5-phosphomevalonate | cytosol | 2.7.1.36 | Q783_RS08220 | -
rxn02322_c0: ATP:(R)-5-phosphomevalonate phosphotransferase | ATP + H+ + 5-phosphomevalonate ⇌ ADP + 5-diphosphomevalonate | cytosol | 2.7.4.2 | Q783_RS08230 | -
rxn00829_c0: ATP:(R)-5-diphosphomevalonate carboxy-lyase (adding ATP; isopentenyl-diphosphate-forming) | ATP + 5-diphosphomevalonate → ADP + Phosphate + CO2 + Isopentenyldiphosphate | cytosol | 4.1.1.33 | Q783_RS08225 | -
rxn01486_c0: trans,trans-Farnesyl-diphosphate:isopentenyl-diphosphate farnesyltranstransferase | Isopentenyldiphosphate + Farnesyldiphosphate → PPi + H+ + Geranylgeranyl diphosphate | cytosol | 2.5.1.29 | Q783_RS10925 or Q783_RS10920 | -
rxn00830_c0: Isopentenyl-diphosphate delta3-delta2-isomerase | Isopentenyldiphosphate ⇌ DMAPP | cytosol | 5.3.3.2 | Q783_RS08235 | -
rxn01213_c0: Dimethylallyl-diphosphate:isopentenyl-diphosphate | Isopentenyldiphosphate + DMAPP → PPi + H+ + Geranyldiphosphate | cytosol | 2.5.1.1 | Q783_RS02855 | -
rxn01466_c0: Geranyl-diphosphate:isopentenyl-diphosphate geranyltrans-transferase | Isopentenyldiphosphate + Geranyldiphosphate → PPi + H+ + Farnesyldiphosphate | cytosol | 2.5.1.10 | Q783_RS02855 | -
rxn09345_c0: Undecaprenyl diphosphate synthase | 8 Isopentenyldiphosphate + Farnesyldiphosphate ⇌ 8 PPi + 8 H+ + Bactoprenyl diphosphate | cytosol | 2.5.1.31 | Q783_RS04840 and Q783_RS08730 | -

Genes: Q783_RS10925, Q783_RS10920, Q783_RS08235, Q783_RS10965, Q783_RS00505, Q783_RS08225, Q783_RS08220, Q783_RS10970, Q783_RS02855, Q783_RS08230, Q783_RS04840, Q783_RS08730